# Cardiolipin Biosynthesis CL(18:0/18:2(9Z,12Z)/20:4(5Z,8Z,11Z,14Z)/20:5(5Z,8Z,11Z,14Z,17Z)) (SMP0084617, PW085635)

Organism: Caenorhabditis elegans
Category: Metabolite Pathway / Metabolic

## Summary
Cardiolipin (CL) is an important component of the inner mitochondrial membrane where it constitutes about 20% of the total lipid composition. It is essential for the optimal function of numerous enzymes that are involved in mitochondrial energy metabolism (Wikipedia). Cardiolipin biosynthesis occurs mainly in the mitochondria, but there also exists an alternative synthesis route for CDP-diacylglycerol that takes place in the endoplasmic reticulum. This second route may supplement this pathway. All membrane-localized enzymes are coloured dark green in the image. First, dihydroxyacetone phosphate (or glycerone phosphate) from glycolysis is used by the cytosolic enzyme glycerol-3-phosphate dehydrogenase [NAD(+)] to synthesize sn-glycerol 3-phosphate. Second, the mitochondrial outer membrane enzyme glycerol-3-phosphate acyltransferase esterifies an acyl-group to the sn-1 position of sn-glycerol 3-phosphate to form 1-acyl-sn-glycerol 3-phosphate (lysophosphatidic acid or LPA). Third, the enzyme 1-acyl-sn-glycerol-3-phosphate acyltransferase converts LPA into phosphatidic acid (PA or 1,2-diacyl-sn-glycerol 3-phosphate) by esterifying an acyl-group to the sn-2 position of the glycerol backbone. PA is then transferred to the inner mitochondrial membrane to continue cardiolipin synthesis. Fourth, magnesium-dependent phosphatidate cytidylyltransferase catalyzes the conversion of PA into CDP-diacylglycerol. Fifth, CDP-diacylglycerol--glycerol-3-phosphate 3-phosphatidyltransferase synthesizes phosphatidylglycerophosphate (PGP). Sixth, phosphatidylglycerophosphatase and protein-tyrosine phosphatase dephosphorylates PGP to form phosphatidylglycerol (PG). Last, cardiolipin synthase catalyzes the synthesis of cardiolipin by transferring a phosphatidyl group from a second CDP-diacylglycerol to PG.

## Reactions and transport
1. NADH + Dihydroxyacetone phosphate + Hydrogen Ion => NAD + Glycerol 3-phosphate; catalyst: Glycerol-3-phosphate dehydrogenase [NAD(+)], cytoplasmic (gpdh-2)
2. Stearoyl-CoA + Glycerol 3-phosphate => Coenzyme A + LPA(18:0/0:0); catalyst: Probable glycerol-3-phosphate acyltransferase, mitochondrial (acl-6)
3. Linoleoyl-CoA + LPA(18:0/0:0) => Coenzyme A + PA(18:0/18:2(9Z,12Z)); catalyst: Putative 1-acyl-sn-glycerol-3-phosphate acyltransferase acl-1 (acl-1)
4. Transport: PA(18:0/18:2(9Z,12Z)) [Mitochondrial Outer Membrane] => PA(18:0/18:2(9Z,12Z)) [Mitochondrial Inner Membrane]
5. Cytidine triphosphate + PA(18:0/18:2(9Z,12Z)) => CDP-DG(18:0/18:2(9Z,12Z)) + Pyrophosphate; catalyst: Phosphatidate cytidylyltransferase (cdgs-1); EC 2.7.7.41
6. CDP-DG(18:0/18:2(9Z,12Z)) + Glycerol 3-phosphate => Cytidine monophosphate + PGP(18:0/18:2(9Z,12Z)); catalyst: CDP-diacylglycerol--glycerol-3-phosphate 3-phosphatidyltransferase (pgs-1); EC 2.7.8.5
7. Water + PGP(18:0/18:2(9Z,12Z)) => PG(18:0/18:2(9Z,12Z)) + Phosphate; catalyst: Uncharacterized protein (F13D11.3)
8. PG(18:0/18:2(9Z,12Z)) + CDP-DG(20:4(5Z,8Z,11Z,14Z)/20:5(5Z,8Z,11Z,14Z,17Z)) => Cytidine monophosphate + CL(18:0/18:2(9Z,12Z)/20:4(5Z,8Z,11Z,14Z)/20:5(5Z,8Z,11Z,14Z,17Z)); catalyst: Probable cardiolipin synthase (CMP-forming) (crls-1)

## Linked pathways
Glycolysis via Dihydroxyacetone phosphate

## Proteins
Probable glycerol-3-phosphate dehydrogenase 2 (gpdh-2, P34517); Probable cardiolipin synthase (CMP-forming) (crls-1, O01916); Uncharacterized protein (F13D11.3, Q19388); CDP-diacylglycerol--glycerol-3-phosphate 3-phosphatidyltransferase (pgs-1, Q9BL79); Phosphatidate cytidylyltransferase (cdgs-1, P53439); Putative 1-acyl-sn-glycerol-3-phosphate acyltransferase acl-1 (acl-1, Q93841); Probable glycerol-3-phosphate acyltransferase, mitochondrial (acl-6, Q22949)

## Metabolites
CDP-DG(18:0/18:2(9Z,12Z)); CDP-DG(20:4(5Z,8Z,11Z,14Z)/20:5(5Z,8Z,11Z,14Z,17Z)); CL(18:0/18:2(9Z,12Z)/20:4(5Z,8Z,11Z,14Z)/20:5(5Z,8Z,11Z,14Z,17Z)); Coenzyme A; Cytidine monophosphate; Cytidine triphosphate; Dihydroxyacetone phosphate; Glycerol 3-phosphate; Hydrogen Ion; LPA(18:0/0:0); Linoleoyl-CoA; NAD; NADH; PA(18:0/18:2(9Z,12Z)); PG(18:0/18:2(9Z,12Z)); PGP(18:0/18:2(9Z,12Z)); Phosphate; Pyrophosphate; Stearoyl-CoA; Water

## References
PMID 22409430, PMID 28978773, PMID 26121959, PMID 7906398, PMID 9851916, PMID 24449268